AGORA2 Escherichia coli P0299917 5: Glutathione metabolism
Organism: Escherichia coli P0299917 5
8 reactions and 13 genes.

1. (5-Glutamyl)-peptide:amino-acid 5-glutamyltransferase (5GLUP5T1), EC 2.3.2.2
   L-3-Cyanoalanine + L-glutamate + H+ <=> gamma-Glutamyl-beta-cyanoalanine + H2O  (cytosol)
   Genes: ECP02999175_RS08215
   MetaNetX MNXR74185

2. (5-Glutamyl)-peptide:amino-acid 5-glutamyltransferase (5GLUP5T2), EC 2.3.2.2
   L-3-Cyanoalanine + L-glutamate + 2 H+ => gamma-Glutamyl-3-aminopropiononitrile + CO2 + H2O  (cytosol)
   Genes: ECP02999175_RS08215
   MetaNetX MNXR79647

3. Alanyl Aminopeptidase (Cys-Gly) (AMPTASECG), EC 3.4.11.1, 3.4.11.2, 3.4.11.23, 3.4.13.-, 3.4.13.18
   L-cysteinylglycine + H2O => L-cysteine + Glycine  (cytosol)
   Genes: ECP02999175_RS24740 or ECP02999175_RS03730 or ECP02999175_RS13215 or ECP02999175_RS20620 or ECP02999175_RS24275 or ECP02999175_RS21340 or ECP02999175_RS12615 or (ECP02999175_RS21340 or ECP02999175_RS03165)
   Rhea 28786; KEGG R00899; MetaNetX MNXR95828

4. Gamma-Glutamylcysteine Synthetase (GLUCYS), EC 6.3.2.2
   ATP + L-cysteine + L-glutamate => ADP + gamma-L-Glutamyl-L-cysteine + H+ + phosphate  (cytosol)
   Genes: ECP02999175_RS11940
   Rhea 13288; KEGG R00894; MetaNetX MNXR100074

5. Glutathione Synthetase (GTHS), EC 6.3.2.3
   ATP + gamma-L-Glutamyl-L-cysteine + Glycine => ADP + Reduced glutathione + H+ + phosphate  (cytosol)
   Genes: ECP02999175_RS10555
   Rhea 13560; KEGG R00497; MetaNetX MNXR100450

6. Glutathione Peroxidase (GTHP), EC 1.11.1.9
   2 Reduced glutathione + Hydrogen peroxide => Oxidized glutathione + 2 H2O  (cytosol)
   Genes: ECP02999175_RS16375
   MetaNetX MNXR2828

7. glutathione disulfide reductase (GTHRD), EC 1.8.1.7
   2 Reduced glutathione + NADP+ <=> Oxidized glutathione + H+ + NADPH  (cytosol)
   Genes: ECP02999175_RS07825
   MetaNetX MNXR2826

8. Gamma-glutamyltransferase (GGTA), EC 2.3.2.2
   L-cysteinylglycine + L-glutamate => Reduced glutathione + H2O  (cytosol)
   Genes: ECP02999175_RS08215
   MetaNetX MNXR31648

Genes: ECP02999175_RS08215, ECP02999175_RS24740, ECP02999175_RS03730, ECP02999175_RS13215, ECP02999175_RS20620, ECP02999175_RS24275, ECP02999175_RS21340, ECP02999175_RS12615, ECP02999175_RS03165, ECP02999175_RS11940, ECP02999175_RS16375, ECP02999175_RS07825, ECP02999175_RS10555